# Cardiolipin Biosynthesis CL(a-13:0/22:0/24:0/i-24:0) (SMP0339700)

Organism: Mus musculus
Category: Metabolite Pathway / Metabolic

## Description
Cardiolipin (CL) is an important component of the inner mitochondrial membrane where it constitutes about 20% of the total lipid composition. It is essential for the optimal function of numerous enzymes that are involved in mitochondrial energy metabolism (Wikipedia). Cardiolipin biosynthesis occurs mainly in the mitochondria, but there also exists an alternative synthesis route for CDP-diacylglycerol that takes place in the endoplasmic reticulum. This second route may supplement this pathway. All membrane-localized enzymes are coloured dark green in the image. First, dihydroxyacetone phosphate (or glycerone phosphate) from glycolysis is used by the cytosolic enzyme glycerol-3-phosphate dehydrogenase [NAD(+)] to synthesize sn-glycerol 3-phosphate. Second, the mitochondrial outer membrane enzyme glycerol-3-phosphate acyltransferase esterifies an acyl-group to the sn-1 position of sn-glycerol 3-phosphate to form 1-acyl-sn-glycerol 3-phosphate (lysophosphatidic acid or LPA). Third, the enzyme 1-acyl-sn-glycerol-3-phosphate acyltransferase converts LPA into phosphatidic acid (PA or 1,2-diacyl-sn-glycerol 3-phosphate) by esterifying an acyl-group to the sn-2 position of the glycerol backbone. PA is then transferred to the inner mitochondrial membrane to continue cardiolipin synthesis. Fourth, magnesium-dependent phosphatidate cytidylyltransferase catalyzes the conversion of PA into CDP-diacylglycerol. Fifth, CDP-diacylglycerol--glycerol-3-phosphate 3-phosphatidyltransferase synthesizes phosphatidylglycerophosphate (PGP). Sixth, phosphatidylglycerophosphatase and protein-tyrosine phosphatase dephosphorylates PGP to form phosphatidylglycerol (PG). Last, cardiolipin synthase catalyzes the synthesis of cardiolipin by transferring a phosphatidyl group from a second CDP-diacylglycerol to PG. It requires a divalent metal cation cofactor.

## References
PMID 3027100, PMID 3755721, PMID 3015943, PMID 1721057, PMID 16682971, PMID 16141072